Cardiolipin Biosynthesis CL(18:1(9Z)/18:2(9Z,12Z)/22:6(4Z,7Z,10Z,13Z,16Z,19Z)/22:5(7Z,10Z,13Z,16Z,19Z)) (SMP0292385)

Organism: Mus musculus
Category: Metabolite Pathway / Metabolic

Summary
Cardiolipin (CL) is an important component of the inner mitochondrial membrane where it constitutes about 20% of the total lipid composition. It is essential for the optimal function of numerous enzymes that are involved in mitochondrial energy metabolism (Wikipedia). Cardiolipin biosynthesis occurs mainly in the mitochondria, but there also exists an alternative synthesis route for CDP-diacylglycerol that takes place in the endoplasmic reticulum. This second route may supplement this pathway. All membrane-localized enzymes are coloured dark green in the image. First, dihydroxyacetone phosphate (or glycerone phosphate) from glycolysis is used by the cytosolic enzyme glycerol-3-phosphate dehydrogenase [NAD(+)] to synthesize sn-glycerol 3-phosphate. Second, the mitochondrial outer membrane enzyme glycerol-3-phosphate acyltransferase esterifies an acyl-group to the sn-1 position of sn-glycerol 3-phosphate to form 1-acyl-sn-glycerol 3-phosphate (lysophosphatidic acid or LPA). Third, the enzyme 1-acyl-sn-glycerol-3-phosphate acyltransferase converts LPA into phosphatidic acid (PA or 1,2-diacyl-sn-glycerol 3-phosphate) by esterifying an acyl-group to the sn-2 position of the glycerol backbone. PA is then transferred to the inner mitochondrial membrane to continue cardiolipin synthesis. Fourth, magnesium-dependent phosphatidate cytidylyltransferase catalyzes the conversion of PA into CDP-diacylglycerol. Fifth, CDP-diacylglycerol--glycerol-3-phosphate 3-phosphatidyltransferase synthesizes phosphatidylglycerophosphate (PGP). Sixth, phosphatidylglycerophosphatase and protein-tyrosine phosphatase dephosphorylates PGP to form phosphatidylglycerol (PG). Last, cardiolipin synthase catalyzes the synthesis of cardiolipin by transferring a phosphatidyl group from a second CDP-diacylglycerol to PG. It requires a divalent metal cation cofactor.

Proteins
Glycerol-3-phosphate dehydrogenase [NAD(+)], cytoplasmic (Gpd1, P13707); Glycerol-3-phosphate dehydrogenase [NAD(+)], cytoplasmic (Gpd1, Q5DTS5); 1-Acyl-sn-glycerol-3-phosphate acyltransferase epsilon (Agpat5, Q9D1E8); 1-acyl-sn-glycerol-3-phosphate acyltransferase epsilon (Agpat5, Q8CGN6); Phosphatidate cytidylyltransferase 2 (Cds2, Q99L43); Phosphatidate cytidylyltransferase 2 (Cds2, Q6NSU1); CDP-diacylglycerol--glycerol-3-phosphate 3-phosphatidyltransferase, mitochondrial (Pgs1, Q8BHF7); CDP-diacylglycerol--glycerol-3-phosphate 3-phosphatidyltransferase, mitochondrial (Pgs1, Q8R4R7); Phosphatidylglycerophosphatase and protein-tyrosine phosphatase 1 (Ptpmt1, Q66GT5); Phosphatidylglycerophosphatase and protein-tyrosine phosphatase 1 (Ptpmt1, Q9D622); Glycerol-3-phosphate acyltransferase; Cardiolipin synthase

Genes in the diagram
Gpam, Crls1

Metabolites
CDP-DG(18:1(9Z)/18:2(9Z,12Z)); CDP-DG(22:6(4Z,7Z,10Z,13Z,16Z,19Z)/22:5(7Z,10Z,13Z,16Z,19Z)); Coenzyme A; Cytidine monophosphate; Cytidine triphosphate; Dihydroxyacetone phosphate; Glycerol 3-phosphate; Hydrogen Ion; Linoleoyl-CoA; LysoPA(18:1(9Z)/0:0); NAD; NADH; Oleoyl-CoA; PA(18:1(9Z)/18:2(9Z,12Z)); PG(16:0/16:0); PGP(18:1(9Z)/18:2(9Z,12Z)); Phosphate; Pyrophosphate; Water

Reactions among these elements
1. Dihydroxyacetone phosphate + NADH => Glycerol 3-phosphate + NAD; enzyme: Glycerol-3-phosphate dehydrogenase [NAD(+)], cytoplasmic (Gpd1)
2. Oleoyl-CoA + Glycerol 3-phosphate => Coenzyme A + LysoPA(18:1(9Z)/0:0); enzyme: Glycerol-3-phosphate acyltransferase (Gpam), glycerol-3-phosphate acyltransferase
3. LysoPA(18:1(9Z)/0:0) + Linoleoyl-CoA => PA(18:1(9Z)/18:2(9Z,12Z)) + Coenzyme A; enzyme: 1-Acyl-sn-glycerol-3-phosphate acyltransferase epsilon (Agpat5)
4. Cytidine triphosphate + PA(18:1(9Z)/18:2(9Z,12Z)) => Pyrophosphate + CDP-DG(18:1(9Z)/18:2(9Z,12Z)); enzyme: Phosphatidate cytidylyltransferase 2 (Cds2)
5. CDP-DG(18:1(9Z)/18:2(9Z,12Z)) + Glycerol 3-phosphate => PGP(18:1(9Z)/18:2(9Z,12Z)) + Cytidine monophosphate; enzyme: CDP-diacylglycerol--glycerol-3-phosphate 3-phosphatidyltransferase, mitochondrial (Pgs1)

References
PMID 3027100, PMID 3755721, PMID 3015943, PMID 1721057, PMID 16682971, PMID 16141072